16bestgem Ectocarpus sp7: dermatan sulfate biosynthesis
Organism: Ectocarpus
3 reactions and 1 gene.

1. 3'-phospho-5'-adenylyl sulfate:[dermatan]-N-acetyl-D-galactosamine 4-sulfotransferase (RXN-11555)
   dermatan-[core protein] + 3'-phosphoadenylyl-sulfate → [dermatan sulfate] containing 4-O-sulfo-N-acetyl-D-galactosamine + adenosine 3',5'-bisphosphate + H+  (cytosol)
   Genes: Ec_20_001700_1

2. RXN-22504
   3'-phosphoadenylyl-sulfate + [dermatan-sulfate] containing 2-O-sulfo-α-L-iduronate → H+ + dermatan sulfate containing 4-O-sulfo-N-acetyl-D-galactosamine and L-iduronate 2-O-sulfate + adenosine 3',5'-bisphosphate  (cytosol)
   Genes: Ec_20_001700_1

3. 3'-phosphoadenylyl-sulfate:[dermatan]-4-O-sulfo-N-acetyl-D-galactosamine 6-O-sulfotransferase (RXN-7953)
   dermatan sulfate containing 4-O-sulfo-N-acetyl-D-galactosamine and L-iduronate 2-O-sulfate + 3'-phosphoadenylyl-sulfate → adenosine 3',5'-bisphosphate + H+ + dermatan sulfate containing 4,6-di-O-sulfo-N-acetyl-D-galactosamine and L-iduronate 2-O-sulfate  (cytosol)
   Genes: Ec_20_001700_1